Limosilactobacillus_vaginalis_MAG_01__testmultiplegenomes.RAST.fbamodel (TheMEMOLab/SalmonMicrobialGenomeAtlas_SMGA): genome-scale metabolic model of Limosilactobacillus vaginalis
File Limosilactobacillus_vaginalis_MAG_01__testmultiplegenomes.RAST.fbamodel.sbml in the GitHub repository TheMEMOLab/SalmonMicrobialGenomeAtlas_SMGA.

The model has 702 reactions, 846 metabolites and 340 genes. Metabolites by compartment: cytosol_0 656, extracellular_0 190.
The model file names no subsystems; reactions are grouped by the subsystem or pathway that their identifiers have in BiGG, VMH, KEGG or MetaCyc, so a group may be only a fragment of its pathway.

Subsystems (reactions, genes):
- Reactions with no subsystem: 165, 113
- Transport: 108, 57
- Exchange and demand reactions: 96, 0
- Purine metabolism: 45, 35
- Pyrimidine metabolism: 30, 20
- Lipopolysaccharide biosynthesis: 16, 0
- Porphyrin and chlorophyll metabolism: 13, 1
- Pentose phosphate pathway: 12, 9
- Cysteine and methionine metabolism: 12, 10
- Glycolysis / Gluconeogenesis: 11, 21
- Glycine, serine and threonine metabolism: 11, 13
- Ubiquinone and other terpenoid-quinone biosynthesis: 11, 6
- Galactose metabolism: 10, 6
- Alanine, aspartate and glutamate metabolism: 9, 13
- Terpenoid backbone biosynthesis: 9, 1
- Fatty acid elongation: 7, 3
- Arginine and proline metabolism: 7, 7
- Amino sugar and nucleotide sugar metabolism: 7, 6
- Thiamine metabolism: 6, 4
- One carbon pool by folate: 6, 5
- Nicotinate and nicotinamide metabolism: 6, 6
- Glycerophospholipid metabolism: 4, 2
- Pyruvate metabolism: 4, 5
- Folate biosynthesis: 4, 3
- Starch and sucrose metabolism: 4, 4
- Fatty acid biosynthesis: 4, 1
- Lysine biosynthesis: 4, 2
- Pantothenate and CoA biosynthesis: 4, 3
- Peptidoglycan biosynthesis: 4, 1
- Streptomycin biosynthesis: 4, 0
- Phenylalanine metabolism: 3, 10
- Methane metabolism: 3, 1
- Fructose and mannose metabolism: 3, 4
- Glutathione metabolism: 3, 3
- Vitamin B6 metabolism: 3, 2
- D-Glutamine and D-glutamate metabolism: 3, 1
- Benzoate degradation: 2, 3
- Fatty Acid Degradation: 2, 4
- Carbon fixation in photosynthetic organisms: 2, 2
- Glyoxylate and dicarboxylate metabolism: 2, 1
- Propanoate metabolism: 2, 6
- Glycerolipid metabolism: 2, 6
- Valine, leucine and isoleucine degradation: 2, 3
- Pentose and glucuronate interconversions: 2, 5
- Lipoic acid metabolism: 2, 2
- Biotin metabolism: 2, 1
- D-Alanine metabolism: 2, 3
- glycine betaine biosynthesis IV (from glycine): 2, 0
- superpathway of chorismate metabolism: 2, 0
- Riboflavin metabolism: 2, 0
- Lipid A-core biosynthesis (E. coli K-12): 2, 0
- (aminomethyl)phosphonate degradation: 1, 1
- glycerol degradation I: 1, 1
- Taurine and hypotaurine metabolism: 1, 1
- ATP biosynthesis: 1, 8
- Citrate cycle (TCA cycle): 1, 1
- superpathway of methylglyoxal degradation: 1, 3
- aerobic respiration I (cytochrome c): 1, 1
- pentose phosphate pathway (oxidative branch) I: 1, 1
- Butanoate metabolism: 1, 1
- methanogenesis from H2 and CO2: 1, 1
- Nitrogen metabolism: 1, 0
- Lysine degradation: 1, 0
- heterolactic fermentation: 1, 2
- Tyrosine metabolism: 1, 1
- Valine, leucine and isoleucine biosynthesis: 1, 0
- Tryptophan metabolism: 1, 0
- Sulfur metabolism: 1, 1
- thiamine diphosphate biosynthesis I (E. coli): 1, 1
- L-lysine degradation VII: 1, 0
- iron reduction and absorption: 1, 0
- Synthesis and degradation of ketone bodies: 1, 0

Biomass reaction GramNegativeBiomass auto biomass: 0.154519 L-Phenylalanine + 0.00280616 Menaquinone 8 + 0.00280616 fe3 + 0.00280616 NADP + 0.219088 L-Glutamine + 0.0311453 Stearoylcardiolipin (B. subtilis) + 0.127801 L-Methionine + 0.0792636 L-Histidine + 0.179456 L-Serine + 0.352233 L-Valine + 0.00280616 Ca2+ + 0.00280616 CoA + 0.0250106 core oligosaccharide lipid A + 0.0472019 L-Tryptophan + 0.00280616 TPP + 0.211073 L-Threonine + 0.0841036 CTP + 0.0189703 dATP + 0.00280616 Cl- + 0.0908319 UTP + 0.00280616 Pyridoxal phosphate + 0.0311453 phosphatidylethanolamine dioctadecanoyl + 0.00280616 Spermidine + 0.200831 L-Aspartate + 0.0761465 L-Cysteine + 0.00280616 Heme + 0.00280616 S-Adenosyl-L-methionine + 0.0250106 Bactoprenyl diphosphate + 0.00280616 K+ + 0.00280616 Zn2+ + 0.00280616 2-Demethylmenaquinone 8 + 0.0250106 Peptidoglycan polymer (n subunits) + 40.1102 ATP + 0.00280616 Mn2+ + 0.200831 L-Asparagine + 0.246697 L-Arginine + 0.00280616 Sulfate + 0.00280616 Mg + 0.00280616 Calomide + 0.00280616 Putrescine + 0.0189703 TTP + 0.0130741 dGTP + 0.50987 Glycine + 0.00280616 NAD + 0.00280616 Riboflavin + 0.219088 L-Glutamate + DNA replication + 0.120677 L-Tyrosine + 35.5403 H2O + 0.00280616 ACP + Protein biosynthesis + 0.0130741 dCTP + 0.00280616 Ubiquinone-8 + 0.285438 L-Lysine + 0.00280616 Tetrahydrofolate + 0.427934 L-Alanine + 0.00280616 Co2+ + 0.0311453 Phosphatidylglycerol dioctadecanoyl + 0.00280616 10-Formyltetrahydrofolate + 0.00280616 UDP-N-acetylglucosamine + 0.135407 GTP + 0.184355 L-Proline + 0.00280616 FMN + 0.00280616 Fe2+ + 0.00280616 Siroheme + 0.375389 L-Leucine + 0.241799 L-Isoleucine + 0.00280616 GSH + 0.00280616 FAD + 0.00280616 Cu2+ + 0.00280616 5-Methyltetrahydrofolate + RNA transcription + 0.00280616 BIOT => 0.484607 PPi + 0.00280616 Cobinamide + 40 H+ + 0.00280616 apo-ACP + 0.00280616 Dimethylbenzimidazole + Biomass + 0.0250106 Peptidoglycan polymer (n-1 subunits) + 39.9972 Phosphate + 40 ADP